Male whole body metabolic reconstruction, Harvey. (Digital-Metabolic-Twin-Centre/gpuGEM): Reactions with no subsystem (part 81 of 112)
Organism: Homo sapiens
29188 reactions and 1280 genes.

- Pthyroidgland_nad + Pthyroidgland_lald_D => Pthyroidgland_h + Pthyroidgland_nadh + Pthyroidgland_mthgxl in the cytosol. Pthyroidgland_ALCD22_D, encoded by ADH1C or ADHFE1 or (ADH1C and ADH1A) or ADH4 or ADH6 or PTGR3 or (ADH1B and ADH1A) or ADH5 or ADH1A or ADH1B or PTGR3 or ADH7 or (ADH1B and ADH1C).
- Pthyroidgland_h + Pthyroidgland_nadph + Pthyroidgland_arab_L => Pthyroidgland_nadp + Pthyroidgland_abt in the cytosol. Pthyroidgland_ARABR, encoded by AKR1A1 or AKR7A2 or AKR1A1 or AKR1B1.
- Pthyroidgland_h + Pthyroidgland_nadph + Pthyroidgland_estrone <=> Pthyroidgland_nadp + Pthyroidgland_estradiol in the cytosol. Pthyroidgland_HSD17B1, encoded by HSD17B1 or HSD17B8.
- Pthyroidgland_nadp + Pthyroidgland_retinol_9_cis => Pthyroidgland_h + Pthyroidgland_nadph + Pthyroidgland_retinal_cis_9 in the cytosol. Pthyroidgland_RDH2a, encoded by SDR16C5 or RDH13 or RDH12 or RDH11 or RDH14 or RDH8.
- Pthyroidgland_h + Pthyroidgland_nadph + Pthyroidgland_biliverd => Pthyroidgland_nadp + Pthyroidgland_bilirub in the cytosol. Pthyroidgland_BILIRED, encoded by BLVRB or BLVRA.
- Pthyroidgland_bilirub + Pthyroidgland_udpglcur <=> Pthyroidgland_udp + Pthyroidgland_bilglcur in the cytosol. Pthyroidgland_UGT1A10c, no gene assigned.
- Pthyroidgland_h + Pthyroidgland_udp + Pthyroidgland_pep => Pthyroidgland_pyr + Pthyroidgland_utp in the cytosol. Pthyroidgland_r0165, encoded by PKLR.
- Pthyroidgland_pyr + Pthyroidgland_gln_L => Pthyroidgland_ala_L + Pthyroidgland_HC00591 in the cytosol. Pthyroidgland_r0156, no gene assigned.
- Pthyroidgland_h2o + Pthyroidgland_HC00591 => Pthyroidgland_nh4 + Pthyroidgland_akg in the cytosol. Pthyroidgland_r0085, encoded by NIT2.
- Pthyroidgland_akg + Pthyroidgland_asp_L <=> Pthyroidgland_glu_L + Pthyroidgland_oaa in the cytosol. Pthyroidgland_ASPTA, encoded by GOT2.
- Pthyroidgland_h2o + Pthyroidgland_gthrd <=> Pthyroidgland_glu_L + Pthyroidgland_cgly in the cytosol. Pthyroidgland_r0129, encoded by (GGT5 or GGT1 or GGTLC1 or GGT2P or LOC102724197 or GGT7 or GGT6) or ((GGT5 or GGT1 or GGTLC1 or GGT2P or LOC102724197 or GGT7 or GGT6) and GGTLC2).
- Pthyroidgland_h2o + Pthyroidgland_cgly => Pthyroidgland_cys_L + Pthyroidgland_gly in the cytosol. Pthyroidgland_AMPTASECG, encoded by ANPEP.
- Pthyroidgland_Lcystin + 2 Pthyroidgland_gthrd <=> 2 Pthyroidgland_cys_L + Pthyroidgland_gthox in the cytosol. Pthyroidgland_CYSGLTH, no gene assigned.
- Pthyroidgland_o2 + Pthyroidgland_cys_L => 2 Pthyroidgland_h + Pthyroidgland_3sala in the cytosol. Pthyroidgland_CYSO, encoded by CDO1.
- Pthyroidgland_h + Pthyroidgland_nadph + Pthyroidgland_prostge2 => Pthyroidgland_nadp + Pthyroidgland_prostgf2 in the cytosol. Pthyroidgland_CBR2, encoded by CBR1.
- Pthyroidgland_nadp + Pthyroidgland_retinol_cis_11 => Pthyroidgland_h + Pthyroidgland_nadph + Pthyroidgland_retinal_11_cis in the cytosol. Pthyroidgland_RDH3a, encoded by RDH13 or RDH12 or RDH11 or RDH14 or SDR16C5.
- Pthyroidgland_o2 + Pthyroidgland_h + Pthyroidgland_nadh + Pthyroidgland_stcoa => 2 Pthyroidgland_h2o + Pthyroidgland_nad + Pthyroidgland_od2coa in the cytosol. Pthyroidgland_DESAT18_5, encoded by SCD.
- Pthyroidgland_h2o + Pthyroidgland_accoa => Pthyroidgland_h + Pthyroidgland_coa + Pthyroidgland_ac in the cytosol. Pthyroidgland_ACOAHi, encoded by ACOT12.
- Pthyroidgland_atp + Pthyroidgland_coa + Pthyroidgland_ac => Pthyroidgland_accoa + Pthyroidgland_amp + Pthyroidgland_ppi in the cytosol. Pthyroidgland_ACS, encoded by ACSS2 or AACS or ACSS2.
- Pthyroidgland_accoa + Pthyroidgland_gam6p => Pthyroidgland_h + Pthyroidgland_coa + Pthyroidgland_acgam6p in the cytosol. Pthyroidgland_ACGAM6PSi, encoded by GNPNAT1.
- Pthyroidgland_atp + Pthyroidgland_coa + Pthyroidgland_Rtotal3 => Pthyroidgland_amp + Pthyroidgland_ppi + Pthyroidgland_Rtotal3coa in the cytosol. Pthyroidgland_R_group_phosphotase_3, no gene assigned.
- Pthyroidgland_Rtotal3coa + Pthyroidgland_dag_hs => Pthyroidgland_coa + Pthyroidgland_tag_hs in the cytosol. Pthyroidgland_DGAT, encoded by DGAT1 or DGAT2.
- Pthyroidgland_crn + Pthyroidgland_arachdcoa <=> Pthyroidgland_coa + Pthyroidgland_arachdcrn in the cytosol. Pthyroidgland_C204CPT1, encoded by CPT1A or CPT1B or CPT1B or CPT1B or CPT1B or CPT1C.
- Pthyroidgland_crn + Pthyroidgland_od2coa <=> Pthyroidgland_coa + Pthyroidgland_elaidcrn in the cytosol. Pthyroidgland_ELAIDCPT1, encoded by CPT1B or CPT1B or CPT1B or CPT1C or CPT1A or CPT1B.
- Pthyroidgland_atp + Pthyroidgland_coa + Pthyroidgland_hdca => Pthyroidgland_amp + Pthyroidgland_ppi + Pthyroidgland_pmtcoa in the cytosol. Pthyroidgland_FACOAL160i, encoded by ACSL3 or ACSL5 or ACSL1 or ACSL3 or ACSL4 or ACSBG2.
- 3 Pthyroidgland_h + 2 Pthyroidgland_nadph + Pthyroidgland_pmtcoa + Pthyroidgland_malcoa => Pthyroidgland_h2o + 2 Pthyroidgland_nadp + Pthyroidgland_co2 + Pthyroidgland_coa + Pthyroidgland_stcoa in the cytosol. Pthyroidgland_FAS180COA, encoded by (FASN) or (FASN and ELOVL6) and (ELOVL5) and (ELOVL2).
- Pthyroidgland_atp + Pthyroidgland_coa + Pthyroidgland_lnlc => Pthyroidgland_amp + Pthyroidgland_ppi + Pthyroidgland_lnlccoa in the cytosol. Pthyroidgland_FACOAL1821, encoded by ACSL1 or ACSL4 or ACSBG2 or ACSL3.
- Pthyroidgland_o2 + Pthyroidgland_h + Pthyroidgland_nadh + Pthyroidgland_lnlccoa => 2 Pthyroidgland_h2o + Pthyroidgland_nad + Pthyroidgland_lnlncgcoa in the cytosol. Pthyroidgland_DESAT18_9, encoded by FADS2 or FADS1.
- Pthyroidgland_h2o + Pthyroidgland_o2 + Pthyroidgland_aprut => Pthyroidgland_h2o2 + Pthyroidgland_nh4 + Pthyroidgland_n4abutn in the cytosol. Pthyroidgland_APRTO2, encoded by MAOA or MAOB.
- Pthyroidgland_h2o2 + 2 Pthyroidgland_gthrd => 2 Pthyroidgland_h2o + Pthyroidgland_gthox in the cytosol. Pthyroidgland_GTHP, encoded by PRDX2 or PRDX1 or GPX2 or GPX1 or PRDX1 or GPX1 or PRDX1 or PRDX2 or GPX4 or PRDX2.
- Pthyroidgland_nad + 2 Pthyroidgland_gthrd <=> Pthyroidgland_h + Pthyroidgland_nadh + Pthyroidgland_gthox in the cytosol. Pthyroidgland_r0021, encoded by GSR.
- 2 Pthyroidgland_gthrd + Pthyroidgland_Lhcystin <=> 2 Pthyroidgland_hcys_L + Pthyroidgland_gthox in the cytosol. Pthyroidgland_LHCYSTIN, no gene assigned.
- Pthyroidgland_5mthf + Pthyroidgland_hcys_L => Pthyroidgland_h + Pthyroidgland_met_L + Pthyroidgland_thf in the cytosol. Pthyroidgland_METS, encoded by MTR.
- Pthyroidgland_o2 + Pthyroidgland_h + Pthyroidgland_nadh + Pthyroidgland_odecoa => 2 Pthyroidgland_h2o + Pthyroidgland_nad + Pthyroidgland_lneldccoa in the cytosol. Pthyroidgland_DESAT18_6, encoded by FADS2.
- Pthyroidgland_h2o + Pthyroidgland_56dura => Pthyroidgland_h + Pthyroidgland_cala in the cytosol. Pthyroidgland_DHPM1, encoded by DPYS or DPYSL3 or DPYSL2.
- Pthyroidgland_h2o + 2 Pthyroidgland_h + Pthyroidgland_cala => Pthyroidgland_nh4 + Pthyroidgland_co2 + Pthyroidgland_ala_B in the cytosol. Pthyroidgland_UPPN, encoded by UPB1.
- Pthyroidgland_nh4 + Pthyroidgland_atp + Pthyroidgland_glu_L => Pthyroidgland_h + Pthyroidgland_adp + Pthyroidgland_pi + Pthyroidgland_gln_L in the cytosol. Pthyroidgland_GLNS, encoded by SLC1A5.
- 20.6508 Pthyroidgland_h2o [cytosol] + 20.7045 Pthyroidgland_atp [cytosol] + 0.38587 Pthyroidgland_glu_L [cytosol] + 0.35261 Pthyroidgland_asp_L [cytosol] + 0.036117 Pthyroidgland_gtp [cytosol] + 0.50563 Pthyroidgland_ala_L [cytosol] + 0.27942 Pthyroidgland_asn_L [cytosol] + 0.046571 Pthyroidgland_cys_L [cytosol] + 0.326 Pthyroidgland_gln_L [cytosol] + 0.53889 Pthyroidgland_gly [cytosol] + 0.39253 Pthyroidgland_ser_L [cytosol] + 0.31269 Pthyroidgland_thr_L [cytosol] + 0.59211 Pthyroidgland_lys_L [cytosol] + 0.35926 Pthyroidgland_arg_L [cytosol] + 0.15302 Pthyroidgland_met_L [cytosol] + 0.023315 Pthyroidgland_pail_hs [cytosol] + 0.039036 Pthyroidgland_ctp [cytosol] + 0.15446 Pthyroidgland_pchol_hs [cytosol] + 0.055374 Pthyroidgland_pe_hs [cytosol] + 0.020401 Pthyroidgland_chsterol [cytosol] + 0.002914 Pthyroidgland_pglyc_hs [cytosol] + 0.011658 Pthyroidgland_clpn_hs [cytosol] + 0.053446 Pthyroidgland_utp [cytosol] + 0.27519 Pthyroidgland_g6p [cytosol] + 0.12641 Pthyroidgland_his_L [cytosol] + 0.15967 Pthyroidgland_tyr_L [cytosol] + 0.28608 Pthyroidgland_ile_L [cytosol] + 0.54554 Pthyroidgland_leu_L [cytosol] + 0.013306 Pthyroidgland_trp_L [cytosol] + 0.25947 Pthyroidgland_phe_L [cytosol] + 0.41248 Pthyroidgland_pro_L [cytosol] + 0.005829 Pthyroidgland_ps_hs [cytosol] + 0.017486 Pthyroidgland_sphmyln_hs [cytosol] + 0.35261 Pthyroidgland_val_L [cytosol] => 20.6508 Pthyroidgland_h [cytosol] + 20.6508 Pthyroidgland_adp [cytosol] + 20.6508 Pthyroidgland_pi [cytosol] + Pthyroidgland_lipid_membrane [cytosol] + Pthyroidgland_proteome [cytosol] + Pthyroidgland_transcriptome [cytosol] + Pthyroidgland_biomass_maintenance_dummy_objective. Pthyroidgland_biomass_maintenance, no gene assigned.
- Pthyroidgland_o2 + Pthyroidgland_h + Pthyroidgland_nadh + Pthyroidgland_dlnlcgcoa => 2 Pthyroidgland_h2o + Pthyroidgland_nad + Pthyroidgland_arachdcoa in the cytosol. Pthyroidgland_DESAT20_1, encoded by FADS1.
- Pthyroidgland_h2o + Pthyroidgland_ethamp => Pthyroidgland_pi + Pthyroidgland_etha in the cytosol. Pthyroidgland_ETHP, encoded by PHOSPHO1.
- Pthyroidgland_atp + Pthyroidgland_etha => Pthyroidgland_h + Pthyroidgland_adp + Pthyroidgland_ethamp in the cytosol. Pthyroidgland_ETHAK, encoded by CHKA or ETNK1 or CHKA or ETNK2 or CHKB.
- Pthyroidgland_h + Pthyroidgland_ctp + Pthyroidgland_ethamp => Pthyroidgland_ppi + Pthyroidgland_cdpea in the cytosol. Pthyroidgland_PETHCT, encoded by PCYT2.
- Pthyroidgland_cdpea + Pthyroidgland_dag_hs => Pthyroidgland_h + Pthyroidgland_cmp + Pthyroidgland_pe_hs in the cytosol. Pthyroidgland_CEPTE, encoded by CEPT1.
- Pthyroidgland_o2 + Pthyroidgland_h + Pthyroidgland_nadh + Pthyroidgland_eicostetcoa => 2 Pthyroidgland_h2o + Pthyroidgland_nad + Pthyroidgland_tmndnccoa in the cytosol. Pthyroidgland_DESAT20_2, encoded by FADS1.
- Pthyroidgland_h2o + Pthyroidgland_fad => 2 Pthyroidgland_h + Pthyroidgland_fmn + Pthyroidgland_amp in the cytosol. Pthyroidgland_FADDP, encoded by ENPP1 or ENPP3.
- Pthyroidgland_h + Pthyroidgland_atp + Pthyroidgland_fmn => Pthyroidgland_ppi + Pthyroidgland_fad in the cytosol. Pthyroidgland_FMNAT, encoded by FLAD1 or FLAD1.
- Pthyroidgland_dhcrm_hs + Pthyroidgland_fad => Pthyroidgland_crm_hs + Pthyroidgland_fadh2 in the cytosol. Pthyroidgland_DHCRD2, encoded by DEGS1 or DEGS1 or DEGS2.
- Pthyroidgland_pchol_hs + Pthyroidgland_crm_hs => Pthyroidgland_dag_hs + Pthyroidgland_sphmyln181221_hs in the cytosol. Pthyroidgland_SMS11, encoded by SGMS1 or SGMS2.
- Pthyroidgland_atp + Pthyroidgland_dag_hs => Pthyroidgland_h + Pthyroidgland_adp + Pthyroidgland_pa_hs in the cytosol. Pthyroidgland_DAGK_hs, encoded by DGKI or DGKB or DGKZ or DGKH or DGKG or DGKB or DGKZ or DGKD or DGKA or DGKH or DGKE or DGKZ or DGKB or DGKD or DGKQ.
- Pthyroidgland_o2 + 5 Pthyroidgland_h + 4 Pthyroidgland_nadph + Pthyroidgland_lnlncgcoa + Pthyroidgland_malcoa => 3 Pthyroidgland_h2o + 4 Pthyroidgland_nadp + Pthyroidgland_co2 + Pthyroidgland_coa + Pthyroidgland_dlnlcgcoa in the cytosol. Pthyroidgland_FAEL183, encoded by ELOVL4 or ELOVL6 or ELOVL5 or ELOVL2.
- Pthyroidgland_atp + Pthyroidgland_coa + Pthyroidgland_lnlnca => Pthyroidgland_amp + Pthyroidgland_ppi + Pthyroidgland_lnlncacoa in the cytosol. Pthyroidgland_FACOAL1832, encoded by ACSL1.
- Pthyroidgland_o2 + Pthyroidgland_h + Pthyroidgland_nadph + Pthyroidgland_lnlncacoa => 2 Pthyroidgland_h2o + Pthyroidgland_nadp + Pthyroidgland_strdnccoa in the cytosol. Pthyroidgland_HMR_2472, encoded by FADS2 or FADS1 or FADS3.
- Pthyroidgland_h2o + Pthyroidgland_Lfmkynr => Pthyroidgland_h + Pthyroidgland_for + Pthyroidgland_Lkynr in the cytosol. Pthyroidgland_FKYNH, encoded by AFMID.
- Pthyroidgland_nad + Pthyroidgland_for => Pthyroidgland_nadh + Pthyroidgland_co2 in the cytosol. Pthyroidgland_FDH, encoded by ALDH1L1.
- Pthyroidgland_nad + Pthyroidgland_guln <=> Pthyroidgland_h + Pthyroidgland_nadh + Pthyroidgland_3dhguln in the cytosol. Pthyroidgland_GULN3D, no gene assigned.
- Pthyroidgland_o2 + 5 Pthyroidgland_h + 4 Pthyroidgland_nadph + Pthyroidgland_strdnccoa + Pthyroidgland_malcoa => 3 Pthyroidgland_h2o + 4 Pthyroidgland_nadp + Pthyroidgland_co2 + Pthyroidgland_coa + Pthyroidgland_eicostetcoa in the cytosol. Pthyroidgland_FAEL184, encoded by ELOVL4 or ELOVL6 or ELOVL5 or ELOVL2.
- Pthyroidgland_atp + Pthyroidgland_coa + Pthyroidgland_arachd => Pthyroidgland_amp + Pthyroidgland_ppi + Pthyroidgland_arachdcoa in the cytosol. Pthyroidgland_FACOAL204, encoded by ACSL3 or ACSL3 or ACSL1 or ACSL4 or ACSL4 or ACSBG2.
- Pthyroidgland_atp + Pthyroidgland_coa + Pthyroidgland_crvnc => Pthyroidgland_amp + Pthyroidgland_ppi + Pthyroidgland_c226coa in the cytosol. Pthyroidgland_FACOAL226, encoded by ACSL1.
- Pthyroidgland_crn + Pthyroidgland_lneldccoa <=> Pthyroidgland_coa + Pthyroidgland_lneldccrn in the cytosol. Pthyroidgland_LNELDCCPT1, encoded by CPT1B or CPT1B or CPT1B or CPT1C or CPT1A or CPT1B.
- Pthyroidgland_crn + Pthyroidgland_lnlccoa <=> Pthyroidgland_coa + Pthyroidgland_lnlccrn in the cytosol. Pthyroidgland_LNLCCPT1, encoded by CPT1B or CPT1B or CPT1B or CPT1C or CPT1A or CPT1B.
- Pthyroidgland_h + Pthyroidgland_crn + Pthyroidgland_malcoa <=> Pthyroidgland_coa + Pthyroidgland_HC10859 in the cytosol. Pthyroidgland_r0431, encoded by CPT1A and CPT2.
- Pthyroidgland_taur + Pthyroidgland_cholcoa <=> Pthyroidgland_coa + Pthyroidgland_tchola in the cytosol. Pthyroidgland_r0630, encoded by BAAT.
- Pthyroidgland_h2o + Pthyroidgland_stcoa <=> Pthyroidgland_h + Pthyroidgland_coa + Pthyroidgland_ocdca in the cytosol. Pthyroidgland_RE0344C, encoded by ACOT6 or ACOT1 or BAAT.
- Pthyroidgland_h2o + Pthyroidgland_arachcoa <=> Pthyroidgland_h + Pthyroidgland_coa + Pthyroidgland_arach in the cytosol. Pthyroidgland_RE0577C, encoded by ACOT6 or ACOT1 or BAAT.
- Pthyroidgland_h2o + Pthyroidgland_ppcoa <=> Pthyroidgland_h + Pthyroidgland_coa + Pthyroidgland_ppa in the cytosol. Pthyroidgland_RE2649C, encoded by ACOT6 or ACOT1 or BAAT.
- Pthyroidgland_crn + Pthyroidgland_3hbcoa_R <=> Pthyroidgland_coa + Pthyroidgland_3bcrn in the cytosol. Pthyroidgland_C4OHc, encoded by CPT1A or CPT1B or CPT1C.
- Pthyroidgland_crn + Pthyroidgland_occoa <=> Pthyroidgland_coa + Pthyroidgland_c8crn in the cytosol. Pthyroidgland_C80CPT1, encoded by CPT1A or CPT1B or CPT1C.
- Pthyroidgland_atp + Pthyroidgland_coa + Pthyroidgland_succ => Pthyroidgland_amp + Pthyroidgland_ppi + Pthyroidgland_succoa in the cytosol. Pthyroidgland_SUCCACT, no gene assigned.
- 2 Pthyroidgland_accoa <=> Pthyroidgland_coa + Pthyroidgland_aacoa in the cytosol. Pthyroidgland_ACACT1r, encoded by (HADHA and HADHB) or ACAT1.
- Pthyroidgland_h2o + Pthyroidgland_accoa + Pthyroidgland_aacoa => Pthyroidgland_h + Pthyroidgland_coa + Pthyroidgland_hmgcoa in the cytosol. Pthyroidgland_HMGCOASi, encoded by HMGCS1 or HMGCS1.
- Pthyroidgland_coa + Pthyroidgland_HC01668 => Pthyroidgland_h + Pthyroidgland_amp + Pthyroidgland_ppcoa in the cytosol. Pthyroidgland_r0220, encoded by ACSS3 or ACSS2 or ACSS1.
- 3 Pthyroidgland_h + 2 Pthyroidgland_nadph + Pthyroidgland_occoa + Pthyroidgland_malcoa => Pthyroidgland_h2o + 2 Pthyroidgland_nadp + Pthyroidgland_co2 + Pthyroidgland_coa + Pthyroidgland_dcacoa in the cytosol. Pthyroidgland_FAS100COA, encoded by (FASN) or (FASN and ELOVL6) and (ELOVL5) and (ELOVL2).
- Pthyroidgland_atp + Pthyroidgland_coa + Pthyroidgland_but => Pthyroidgland_amp + Pthyroidgland_ppi + Pthyroidgland_btcoa in the cytosol. Pthyroidgland_HMR_0156, encoded by ACSM3 or ACSM2B or ACSM1 or ACSM5 or ACSM2A or ACSM4.
- Pthyroidgland_atp + Pthyroidgland_coa + Pthyroidgland_thcholstoic => Pthyroidgland_amp + Pthyroidgland_ppi + Pthyroidgland_cholcoar in the cytosol. Pthyroidgland_HMR_1627, encoded by SLC27A5 or SLC27A2.
- Pthyroidgland_coa + Pthyroidgland_M02637 <=> Pthyroidgland_crn + Pthyroidgland_lnlncacoa in the cytosol. Pthyroidgland_HMR_2711, encoded by CPT1A or CPT1C or CPT1B.
- Pthyroidgland_crn + Pthyroidgland_pmtcoa <=> Pthyroidgland_coa + Pthyroidgland_pmtcrn in the cytosol. Pthyroidgland_C160CPT1, encoded by CPT1C or CPT1B or CPT1A or CPT1B or CPT1B.
- Pthyroidgland_crn + Pthyroidgland_stcoa <=> Pthyroidgland_coa + Pthyroidgland_stcrn in the cytosol. Pthyroidgland_C180CPT1, encoded by CPT1B or CPT1B or CPT1C or CPT1B or CPT1A or CPT1B.
- Pthyroidgland_atp + Pthyroidgland_coa + Pthyroidgland_hpdca => Pthyroidgland_amp + Pthyroidgland_ppi + Pthyroidgland_hpdcacoa in the cytosol. Pthyroidgland_FACOAL170, encoded by ACSL4 or ACSL1 or ACSL3 or ACSL3.
- Pthyroidgland_crn + Pthyroidgland_hpdcacoa <=> Pthyroidgland_coa + Pthyroidgland_hpdcacrn in the cytosol. Pthyroidgland_HPDCACRNCPT1, encoded by CPT1B or CPT1B or CPT1A or CPT1C or CPT1B.
- Pthyroidgland_atp + Pthyroidgland_coa + Pthyroidgland_dlnlcg => Pthyroidgland_amp + Pthyroidgland_ppi + Pthyroidgland_dlnlcgcoa in the cytosol. Pthyroidgland_FACOAL203, encoded by ACSL1.
- Pthyroidgland_atp + Pthyroidgland_coa + Pthyroidgland_eicostet => Pthyroidgland_amp + Pthyroidgland_ppi + Pthyroidgland_eicostetcoa in the cytosol. Pthyroidgland_FACOAL2042, encoded by ACSL1.
- Pthyroidgland_atp + Pthyroidgland_coa + Pthyroidgland_phyt => Pthyroidgland_amp + Pthyroidgland_ppi + Pthyroidgland_phytcoa in the cytosol. Pthyroidgland_FACOAL206, encoded by SLC27A2.
- Pthyroidgland_crn + Pthyroidgland_lnlncgcoa <=> Pthyroidgland_coa + Pthyroidgland_lnlncgcrn in the cytosol. Pthyroidgland_LNLNCGCPT1, encoded by CPT1B or CPT1B or CPT1B or CPT1C or CPT1A or CPT1B.
- Pthyroidgland_crn + Pthyroidgland_tmndnccoa <=> Pthyroidgland_coa + Pthyroidgland_tmndnccrn in the cytosol. Pthyroidgland_TMNDNCCPT1, encoded by CPT1B or CPT1B or CPT1B or CPT1C or CPT1A or CPT1B.
- Pthyroidgland_crn + Pthyroidgland_3tetd7ecoa <=> Pthyroidgland_coa + Pthyroidgland_3tetd7ecoacrn in the cytosol. Pthyroidgland_C141OHc, encoded by CPT1A or CPT1B or CPT1C.
- 3 Pthyroidgland_h + 2 Pthyroidgland_nadph + Pthyroidgland_malcoa + Pthyroidgland_dcacoa => Pthyroidgland_h2o + 2 Pthyroidgland_nadp + Pthyroidgland_co2 + Pthyroidgland_coa + Pthyroidgland_ddcacoa in the cytosol. Pthyroidgland_FAS120COA, encoded by (FASN) or (FASN and ELOVL6) and (ELOVL5) and (ELOVL2).
- 3 Pthyroidgland_h + 2 Pthyroidgland_nadph + Pthyroidgland_malcoa + Pthyroidgland_ddcacoa => Pthyroidgland_h2o + 2 Pthyroidgland_nadp + Pthyroidgland_co2 + Pthyroidgland_coa + Pthyroidgland_tdcoa in the cytosol. Pthyroidgland_FAS140COA, encoded by (FASN) or (FASN and ELOVL6) and (ELOVL5) and (ELOVL2).
- Pthyroidgland_h2o + Pthyroidgland_4fumacac => Pthyroidgland_h + Pthyroidgland_acac + Pthyroidgland_fum in the cytosol. Pthyroidgland_FUMAC, encoded by FAH.
- 3 Pthyroidgland_h + 2 Pthyroidgland_nadph + Pthyroidgland_tdcoa + Pthyroidgland_malcoa => Pthyroidgland_h2o + 2 Pthyroidgland_nadp + Pthyroidgland_co2 + Pthyroidgland_coa + Pthyroidgland_pmtcoa in the cytosol. Pthyroidgland_FAS160COA, encoded by (FASN) or (FASN and ELOVL6) and (ELOVL5) and (ELOVL2).
- Pthyroidgland_h2o + Pthyroidgland_dxtrn => Pthyroidgland_glc_D + Pthyroidgland_glygn3 in the cytosol. Pthyroidgland_GLDBRAN, encoded by AGL or AGL or AGL or AGL or AGL or AGL.
- Pthyroidgland_itp + Pthyroidgland_glc_D => Pthyroidgland_h + Pthyroidgland_idp + Pthyroidgland_g6p in the cytosol. Pthyroidgland_r0354, encoded by GCK or HK1 or HK2 or HK3.
- Pthyroidgland_g6p => Pthyroidgland_mi1p_D in the cytosol. Pthyroidgland_MI1PS, encoded by ISYNA1.
- Pthyroidgland_h2o + Pthyroidgland_mi1p_D => Pthyroidgland_pi + Pthyroidgland_inost in the cytosol. Pthyroidgland_MI1PP, encoded by IMPA1 or IMPA2 or MTMR1 or MTMR2.
- Pthyroidgland_h2o + Pthyroidgland_pail_hs <=> Pthyroidgland_h + Pthyroidgland_pa_hs + Pthyroidgland_inost in the cytosol. Pthyroidgland_RE3273C, encoded by PLD2.
- Pthyroidgland_10fthf + Pthyroidgland_gar <=> Pthyroidgland_h + Pthyroidgland_thf + Pthyroidgland_fgam in the cytosol. Pthyroidgland_GARFT, encoded by GART or GART.
- Pthyroidgland_h2o + Pthyroidgland_atp + Pthyroidgland_gln_L + Pthyroidgland_fgam => Pthyroidgland_h + Pthyroidgland_adp + Pthyroidgland_pi + Pthyroidgland_glu_L + Pthyroidgland_fpram in the cytosol. Pthyroidgland_PRFGS, encoded by PFAS.
- Pthyroidgland_atp + Pthyroidgland_fpram => 2 Pthyroidgland_h + Pthyroidgland_adp + Pthyroidgland_pi + Pthyroidgland_air in the cytosol. Pthyroidgland_r0666, encoded by GART.
- Pthyroidgland_nad + Pthyroidgland_lald_D + Pthyroidgland_gthrd <=> Pthyroidgland_h + Pthyroidgland_nadh + Pthyroidgland_lgt_S in the cytosol. Pthyroidgland_LALDO, encoded by ADH5.
- Pthyroidgland_nad + Pthyroidgland_retinol_9_cis <=> Pthyroidgland_h + Pthyroidgland_nadh + Pthyroidgland_retinal_cis_9 in the cytosol. Pthyroidgland_RDH2, encoded by RDH5.
- Pthyroidgland_nad + Pthyroidgland_retinol_cis_11 <=> Pthyroidgland_h + Pthyroidgland_nadh + Pthyroidgland_retinal_11_cis in the cytosol. Pthyroidgland_RDH3, encoded by RDH5.
- Pthyroidgland_h + Pthyroidgland_atp + Pthyroidgland_so4 => Pthyroidgland_ppi + Pthyroidgland_aps in the cytosol. Pthyroidgland_SADT, encoded by PAPSS2 or PAPSS1.
- Pthyroidgland_atp + Pthyroidgland_aps => Pthyroidgland_h + Pthyroidgland_adp + Pthyroidgland_paps in the cytosol. Pthyroidgland_ADSK, encoded by PAPSS2 or PAPSS1.
- Pthyroidgland_h + Pthyroidgland_ser_L + Pthyroidgland_pmtcoa => Pthyroidgland_co2 + Pthyroidgland_3dsphgn + Pthyroidgland_coa in the cytosol. Pthyroidgland_SERPT, encoded by SPTLC1 and SPTLC2 and SPTLC3.
- 2 Pthyroidgland_h + 2 Pthyroidgland_nadph + Pthyroidgland_6pthp => 2 Pthyroidgland_nadp + Pthyroidgland_thbpt in the cytosol. Pthyroidgland_SPR, encoded by SPR.
- Pthyroidgland_h + Pthyroidgland_nadph + Pthyroidgland_xylu_L <=> Pthyroidgland_nadp + Pthyroidgland_xylt in the cytosol. Pthyroidgland_XYLUR, encoded by DCXR.
- Pthyroidgland_nadp + 2 Pthyroidgland_cys_L <=> Pthyroidgland_h + Pthyroidgland_nadph + Pthyroidgland_Lcystin in the cytosol. Pthyroidgland_r0027, encoded by TXNRD2 or TXNRD1.
- Pthyroidgland_h + Pthyroidgland_nadph + Pthyroidgland_trdox => Pthyroidgland_nadp + Pthyroidgland_trdrd in the cytosol. Pthyroidgland_TRDR, encoded by TXNRD1 or TXNRD1 or TXNRD1 or TXNRD1.
- Pthyroidgland_nadp + Pthyroidgland_glyc => Pthyroidgland_h + Pthyroidgland_nadph + Pthyroidgland_glyald in the cytosol. Pthyroidgland_r0245, encoded by AKR1B1 or AKR1A1.
- Pthyroidgland_h2o + Pthyroidgland_nad + Pthyroidgland_glyald <=> 2 Pthyroidgland_h + Pthyroidgland_nadh + Pthyroidgland_glyc_R in the cytosol. Pthyroidgland_r0392, encoded by ALDH3A2 or ALDH2 or ALDH1B1 or ALDH9A1 or ALDH7A1.
- Pthyroidgland_atp + Pthyroidgland_glyc_R => Pthyroidgland_h + Pthyroidgland_adp + Pthyroidgland_3pg in the cytosol. Pthyroidgland_r0339, encoded by GLYCTK.
- Pthyroidgland_2pg <=> Pthyroidgland_3pg in the cytosol. Pthyroidgland_PGM, encoded by BPGM or PGAM1 or PGAM2 or PGAM2 or BPGM.
- Pthyroidgland_h + Pthyroidgland_acgal1p + Pthyroidgland_utp => Pthyroidgland_ppi + Pthyroidgland_udpacgal in the cytosol. Pthyroidgland_UAGALDP, no gene assigned.
- Pthyroidgland_uacgam <=> Pthyroidgland_udpacgal in the cytosol. Pthyroidgland_UAG4E, encoded by GALE or GALE.
- Pthyroidgland_nad + Pthyroidgland_xylt <=> Pthyroidgland_h + Pthyroidgland_nadh + Pthyroidgland_xylu_D in the cytosol. Pthyroidgland_XYLTD_Dr, no gene assigned.
- Pthyroidgland_h + Pthyroidgland_pep + Pthyroidgland_gdp => Pthyroidgland_pyr + Pthyroidgland_gtp in the cytosol. Pthyroidgland_r0122, encoded by PKLR.
- Pthyroidgland_h + Pthyroidgland_gtp + Pthyroidgland_man1p => Pthyroidgland_ppi + Pthyroidgland_gdpmann in the cytosol. Pthyroidgland_r0208, encoded by GMPPA or GMPPB.
- Pthyroidgland_gdpmann => Pthyroidgland_h2o + Pthyroidgland_gdpddman in the cytosol. Pthyroidgland_GMAND, encoded by GMDS.
- Pthyroidgland_h + Pthyroidgland_nadh + Pthyroidgland_gdpddman => Pthyroidgland_nad + Pthyroidgland_gdpfuc in the cytosol. Pthyroidgland_r0782, encoded by GFUS.
- Pthyroidgland_gdpfuc + Pthyroidgland_galacglcgalgluside_hs => Pthyroidgland_h + Pthyroidgland_gdp + Pthyroidgland_M02195 in the cytosol. Pthyroidgland_HMR_0864, encoded by FUT1 or FUT2.
- Pthyroidgland_udpgal + Pthyroidgland_M02195 => Pthyroidgland_h + Pthyroidgland_udp + Pthyroidgland_galfucgalacglcgalgluside_hs in the cytosol. Pthyroidgland_HMR_0868, encoded by ABO or ABO.
- Pthyroidgland_h + Pthyroidgland_gdp + Pthyroidgland_fucgalfucgalacglcgalgluside_hs <=> Pthyroidgland_gdpfuc + Pthyroidgland_galfucgalacglcgalgluside_hs in the cytosol. Pthyroidgland_HMR_0873, encoded by FUT5 or FUT6 or FUT3.
- Pthyroidgland_h + Pthyroidgland_nadh + Pthyroidgland_dhf => Pthyroidgland_nad + Pthyroidgland_thf in the cytosol. Pthyroidgland_r0224, encoded by DHFR.
- Pthyroidgland_h2o + Pthyroidgland_nad + Pthyroidgland_n4abutn => 2 Pthyroidgland_h + Pthyroidgland_nadh + Pthyroidgland_4aabutn in the cytosol. Pthyroidgland_NABTNO, encoded by ALDH1A2 or ALDH7A1 or ALDH1A1 or ALDH3A2 or ALDH1A2 or ALDH9A1 or ALDH1A2.
- Pthyroidgland_o2 + 2 Pthyroidgland_h + Pthyroidgland_stcoa + 2 Pthyroidgland_HC00619 => 2 Pthyroidgland_h2o + Pthyroidgland_odecoa + 2 Pthyroidgland_HC00617 in the cytosol. Pthyroidgland_r0511, encoded by SCD or SCD5.
- Pthyroidgland_nadh + 2 Pthyroidgland_HC00617 => Pthyroidgland_h + Pthyroidgland_nad + 2 Pthyroidgland_HC00619 in the cytosol. Pthyroidgland_r0023, encoded by CYB5R3 or CYB5R1 or CYB5R2.
- Pthyroidgland_o2 + 2 Pthyroidgland_h + Pthyroidgland_pmtcoa + 2 Pthyroidgland_HC00619 => 2 Pthyroidgland_h2o + 2 Pthyroidgland_HC00617 + Pthyroidgland_hdcoa in the cytosol. Pthyroidgland_r0510, encoded by SCD or SCD5.
- 7 Pthyroidgland_h2o + Pthyroidgland_glygn3 => 7 Pthyroidgland_glc_D + Pthyroidgland_Tyr_ggn in the cytosol. Pthyroidgland_GLPASE2, encoded by PYGB or PYGL or PYGM.
- Pthyroidgland_Tyr_ggn + 8 Pthyroidgland_udpg => 8 Pthyroidgland_h + 8 Pthyroidgland_udp + Pthyroidgland_ggn in the cytosol. Pthyroidgland_GGNG, encoded by (GYG2 and GYS2) or (GYS2 and GYG1) or (GYS1 and GYG1) or (GYG2 and GYS1).
- 3 Pthyroidgland_udpg + Pthyroidgland_ggn => 3 Pthyroidgland_h + 3 Pthyroidgland_udp + Pthyroidgland_glygn1 in the cytosol. Pthyroidgland_GLGNS1, encoded by (GYG2 and GYS1) or (GYS2 and GYG1) or (GYS1 and GYG1) or (GYG2 and GYS2).
- Pthyroidgland_glygn1 => Pthyroidgland_glygn2 in the cytosol. Pthyroidgland_GLBRAN, encoded by GBE1.
- 3 Pthyroidgland_pi + Pthyroidgland_glygn2 => 3 Pthyroidgland_g1p + Pthyroidgland_dxtrn in the cytosol. Pthyroidgland_GLPASE1, encoded by PYGB or PYGM or PYGL.
- Pthyroidgland_g1p <=> Pthyroidgland_g6p in the cytosol. Pthyroidgland_PGMT, encoded by PGM1 or PGM2.
- 3 Pthyroidgland_nadp + 3 Pthyroidgland_g6p => 3 Pthyroidgland_h + 3 Pthyroidgland_nadph + 3 Pthyroidgland_6pgl in the cytosol. Pthyroidgland_G6PDH2c, encoded by G6PD.
- 3 Pthyroidgland_h2o + 3 Pthyroidgland_6pgl => 3 Pthyroidgland_h + 3 Pthyroidgland_6pgc in the cytosol. Pthyroidgland_PGLc, encoded by PGLS.
- Pthyroidgland_nad + Pthyroidgland_4hpro_LT <=> 2 Pthyroidgland_h + Pthyroidgland_nadh + Pthyroidgland_1p3h5c in the cytosol. Pthyroidgland_r0615, encoded by PYCR2 or PYCR1.
- Pthyroidgland_nadp + Pthyroidgland_xoltriol <=> Pthyroidgland_h + Pthyroidgland_nadph + Pthyroidgland_xoldioloneh in the cytosol. Pthyroidgland_r0750, encoded by AKR1C4.
- Pthyroidgland_nadp + Pthyroidgland_guln <=> Pthyroidgland_h + Pthyroidgland_nadph + Pthyroidgland_glcur in the cytosol. Pthyroidgland_RE0383C, encoded by AKR1A1.
- Pthyroidgland_h + Pthyroidgland_stcoa + Pthyroidgland_malcoa => Pthyroidgland_co2 + Pthyroidgland_coa + Pthyroidgland_CE2251 in the cytosol. Pthyroidgland_RE0565C, encoded by ELOVL4 or ELOVL6 or ELOVL5 or ELOVL2.
- Pthyroidgland_h + Pthyroidgland_nadph + Pthyroidgland_CE2251 <=> Pthyroidgland_nadp + Pthyroidgland_CE2247 in the cytosol. Pthyroidgland_RE0566C, no gene assigned.
- Pthyroidgland_CE2247 <=> Pthyroidgland_h2o + Pthyroidgland_CE2243 in the cytosol. Pthyroidgland_RE0567C, no gene assigned.
- Pthyroidgland_h + Pthyroidgland_nadph + Pthyroidgland_CE2243 <=> Pthyroidgland_nadp + Pthyroidgland_arachcoa in the cytosol. Pthyroidgland_RE0568C, encoded by RPL14.
- Pthyroidgland_h + Pthyroidgland_nadph + Pthyroidgland_od2coa <=> Pthyroidgland_nadp + Pthyroidgland_stcoa in the cytosol. Pthyroidgland_RE0583C, no gene assigned.
- Pthyroidgland_h + Pthyroidgland_nadph + Pthyroidgland_CE4888 <=> Pthyroidgland_nadp + Pthyroidgland_CE5665 in the cytosol. Pthyroidgland_RE2526C, no gene assigned.
- Pthyroidgland_nadp + Pthyroidgland_tststerone <=> Pthyroidgland_h + Pthyroidgland_nadph + Pthyroidgland_andrstndn in the cytosol. Pthyroidgland_RE2766C, encoded by RDH8.
- Pthyroidgland_h + Pthyroidgland_nadph + Pthyroidgland_andrstndn <=> Pthyroidgland_nadp + Pthyroidgland_andrstandn in the cytosol. Pthyroidgland_HMR_2014, encoded by AKR1D1.
- Pthyroidgland_h + Pthyroidgland_nadph + Pthyroidgland_andrstandn => Pthyroidgland_nadp + Pthyroidgland_andrstrn in the cytosol. Pthyroidgland_HMR_2018, encoded by AKR1C2 or AKR1C1 or AKR1C3 or AKR1C4.
- Pthyroidgland_nadp + Pthyroidgland_prostgf2 <=> Pthyroidgland_h + Pthyroidgland_nadph + Pthyroidgland_prostgh2 in the cytosol. Pthyroidgland_RE2799C, no gene assigned.
- Pthyroidgland_h2o + Pthyroidgland_prgnlones <=> Pthyroidgland_h + Pthyroidgland_so4 + Pthyroidgland_prgnlone in the cytosol. Pthyroidgland_RE1135C, encoded by STS.
- Pthyroidgland_h + Pthyroidgland_pep + Pthyroidgland_dtdp <=> Pthyroidgland_pyr + Pthyroidgland_dttp in the cytosol. Pthyroidgland_RE2954C, encoded by PKM.
- Pthyroidgland_pyr + Pthyroidgland_ser_L => Pthyroidgland_ala_L + Pthyroidgland_hpyr in the cytosol. Pthyroidgland_r0160, encoded by AGXT.
- Pthyroidgland_ala_L <=> Pthyroidgland_ala_D in the cytosol. Pthyroidgland_ALAR, encoded by PLPBP.
- Pthyroidgland_nad + Pthyroidgland_lac_D <=> Pthyroidgland_h + Pthyroidgland_pyr + Pthyroidgland_nadh in the cytosol. Pthyroidgland_LDH_D, encoded by LDHD or LDHD.
- Pthyroidgland_o2 + Pthyroidgland_h + Pthyroidgland_nadph + Pthyroidgland_leuktrA4 => Pthyroidgland_h2o + Pthyroidgland_nadp + Pthyroidgland_CE2567 in the cytosol. Pthyroidgland_RE3041C, encoded by ALOX12.
- Pthyroidgland_h2o + Pthyroidgland_CE2567 <=> Pthyroidgland_C06315 in the cytosol. Pthyroidgland_RE3038C, encoded by EPHX2.
- Pthyroidgland_h2o + Pthyroidgland_lpchol_hs => Pthyroidgland_h + Pthyroidgland_Rtotal + Pthyroidgland_g3pc in the cytosol. Pthyroidgland_LPASE, encoded by PLA2G4A or CLC or LGALS13.
- Pthyroidgland_h2o + Pthyroidgland_g3pc => Pthyroidgland_h + Pthyroidgland_chol + Pthyroidgland_glyc2p in the cytosol. Pthyroidgland_GPDDACHOL, encoded by GPCPD1.
- Pthyroidgland_atp + Pthyroidgland_chol => Pthyroidgland_h + Pthyroidgland_adp + Pthyroidgland_cholp in the cytosol. Pthyroidgland_CHOLK, encoded by CHKB or CHKA or CHKB or CHKA.
- Pthyroidgland_h + Pthyroidgland_nadph + Pthyroidgland_CE5944 <=> Pthyroidgland_nadp + Pthyroidgland_CE4987 in the cytosol. Pthyroidgland_RE3432C, encoded by CBR3 or CBR1.
- Pthyroidgland_CE4987 <=> Pthyroidgland_CE4988 in the cytosol. Pthyroidgland_RE3431C, no gene assigned.
- Pthyroidgland_nadp + Pthyroidgland_CE4988 <=> Pthyroidgland_h + Pthyroidgland_nadph + Pthyroidgland_CE5944 in the cytosol. Pthyroidgland_HMR_1280, encoded by DHRS4 or CBR1 or CBR3.
- Pthyroidgland_h + Pthyroidgland_nadph + Pthyroidgland_leuktrB4wcooh <=> Pthyroidgland_nadp + Pthyroidgland_CE5947 in the cytosol. Pthyroidgland_RE3597C, encoded by CBR3 or CBR1.
- Pthyroidgland_h + Pthyroidgland_nadph + Pthyroidgland_prostgd2 <=> Pthyroidgland_nadp + Pthyroidgland_prostgf2 in the cytosol. Pthyroidgland_HMR_1329, encoded by AKR1C3.
- Pthyroidgland_h2o + Pthyroidgland_nadp => Pthyroidgland_pi + Pthyroidgland_nad in the cytosol. Pthyroidgland_HMR_4270, encoded by ACP3 or ACP5 or ACP4 or ACP1 or PXYLP1 or ACP6 or ACP7.
- Pthyroidgland_h2o + 2 Pthyroidgland_nad + Pthyroidgland_udpg => 3 Pthyroidgland_h + 2 Pthyroidgland_nadh + Pthyroidgland_udpglcur in the cytosol. Pthyroidgland_UDPGD, encoded by UGDH.
- 2 Pthyroidgland_h + Pthyroidgland_nadph + Pthyroidgland_mlthf => Pthyroidgland_nadp + Pthyroidgland_5mthf in the cytosol. Pthyroidgland_MTHFR3, encoded by MTHFR.
- Pthyroidgland_5mthf + Pthyroidgland_dhbpt => Pthyroidgland_h + Pthyroidgland_thbpt + Pthyroidgland_mlthf in the cytosol. Pthyroidgland_DHPR2, no gene assigned.
- Pthyroidgland_o2 + 2 Pthyroidgland_h + Pthyroidgland_cpppg3 => 2 Pthyroidgland_h2o + 2 Pthyroidgland_co2 + Pthyroidgland_pppg9 in the cytosol. Pthyroidgland_CPPPGO, encoded by CPOX.
- Pthyroidgland_h2o + Pthyroidgland_tag_hs => Pthyroidgland_h + Pthyroidgland_Rtotal3 + Pthyroidgland_dag_hs in the cytosol. Pthyroidgland_LPS, encoded by LPL or LIPC or CEL or PNPLA3.
- Pthyroidgland_h2o + Pthyroidgland_dag_hs => Pthyroidgland_h + Pthyroidgland_Rtotal + Pthyroidgland_mag_hs in the cytosol. Pthyroidgland_LPS2, encoded by LPL or CEL.
- Pthyroidgland_h2o + Pthyroidgland_dhor_S <=> Pthyroidgland_h + Pthyroidgland_cbasp in the cytosol. Pthyroidgland_DHORTS, encoded by CAD.
- Pthyroidgland_nad + Pthyroidgland_glyc3p <=> Pthyroidgland_h + Pthyroidgland_nadh + Pthyroidgland_dhap in the cytosol. Pthyroidgland_G3PD1, encoded by GPD1.
- Pthyroidgland_fdp <=> Pthyroidgland_dhap + Pthyroidgland_g3p in the cytosol. Pthyroidgland_FBA, encoded by ALDOA or ALDOB or ALDOA or ALDOC or ALDOA.
- Pthyroidgland_dhap <=> Pthyroidgland_g3p in the cytosol. Pthyroidgland_TPI, encoded by TPI1 or TPI1P2.
- Pthyroidgland_g3p + Pthyroidgland_s7p <=> Pthyroidgland_f6p + Pthyroidgland_e4p in the cytosol. Pthyroidgland_TALA, encoded by TALDO1.
- Pthyroidgland_xu5p_D + Pthyroidgland_e4p <=> Pthyroidgland_g3p + Pthyroidgland_f6p in the cytosol. Pthyroidgland_TKT2, encoded by TKT or TKTL2 or TKTL1.
- Pthyroidgland_utp + Pthyroidgland_f6p => Pthyroidgland_h + Pthyroidgland_udp + Pthyroidgland_fdp in the cytosol. Pthyroidgland_r0191, encoded by PFKL.
- Pthyroidgland_h2o + Pthyroidgland_fdp => Pthyroidgland_pi + Pthyroidgland_f6p in the cytosol. Pthyroidgland_FBP, encoded by FBP1 or PFKFB4 or PFKFB1 or PFKFB3 or PFKFB2 or FBP2.
- Pthyroidgland_gln_L + Pthyroidgland_f6p => Pthyroidgland_glu_L + Pthyroidgland_gam6p in the cytosol. Pthyroidgland_GF6PTA, encoded by GFPT1 or GFPT2.
- Pthyroidgland_h2o + Pthyroidgland_gam6p => Pthyroidgland_nh4 + Pthyroidgland_f6p in the cytosol. Pthyroidgland_G6PDA, encoded by GNPDA2 or GNPDA1.
- Pthyroidgland_man6p <=> Pthyroidgland_f6p in the cytosol. Pthyroidgland_MAN6PI, encoded by MPI.
- Pthyroidgland_g6p <=> Pthyroidgland_f6p in the cytosol. Pthyroidgland_PGI, encoded by PTGIS.
- Pthyroidgland_atp + Pthyroidgland_f6p => Pthyroidgland_h + Pthyroidgland_adp + Pthyroidgland_fdp in the cytosol. Pthyroidgland_PFK, encoded by PFKFB4 or PFKFB1 or PFKFB3 or PFKFB2.
- Pthyroidgland_h + Pthyroidgland_4ppcys => Pthyroidgland_co2 + Pthyroidgland_pan4p in the cytosol. Pthyroidgland_PPCDC, encoded by PPCDC.
- Pthyroidgland_h2o + Pthyroidgland_pan4p => Pthyroidgland_pi + Pthyroidgland_ptth in the cytosol. Pthyroidgland_PAN4PP, no gene assigned.
- Pthyroidgland_h2o + Pthyroidgland_pail3p_hs <=> Pthyroidgland_pi + Pthyroidgland_pail_hs in the cytosol. Pthyroidgland_RE3270C, no gene assigned.
- Pthyroidgland_atp + Pthyroidgland_pail_hs => Pthyroidgland_h + Pthyroidgland_adp + Pthyroidgland_pail3p_hs in the cytosol. Pthyroidgland_PIK3, encoded by (PIK3R1 and PIK3CB) or (PIK3R5 and PIK3CG) or (PIK3CA and PIK3R1) or (PIK3CD and PIK3R1) or PIK3C2B or PIK3C2A or (PIK3CD and PIK3R2) or (PIK3R1 and PIK3CD) or (PIK3R2 and PIK3CB) or (PIK3CA and PIK3R1) or PIK3C2G or (PIK3CA and PIK3R3) or (PIK3CB and PIK3R1) or (HCST and PIK3CG) or (PIK3CB and PIK3R3) or (PIK3CD and PIK3R1) or (PIK3R2 and PIK3CA) or PIK3C3 or (PIK3CD and PIK3R3) or (PIK3CB and PIK3R1) or (PIK3R1 and PIK3CA).
- 2 Pthyroidgland_h + 2 Pthyroidgland_o2s => Pthyroidgland_o2 + Pthyroidgland_h2o2 in the cytosol. Pthyroidgland_SPODM, encoded by SOD3.
- Pthyroidgland_h2o2 + Pthyroidgland_dopa => 2 Pthyroidgland_h2o + Pthyroidgland_CE5276 in the cytosol. Pthyroidgland_RE3095C, encoded by TPO or PRDX6.
- Pthyroidgland_CE5276 => Pthyroidgland_h + Pthyroidgland_CE5665 in the cytosol. Pthyroidgland_DOPACCL, no gene assigned.
- 4 Pthyroidgland_h + Pthyroidgland_uppg3 => 4 Pthyroidgland_co2 + Pthyroidgland_cpppg3 in the cytosol. Pthyroidgland_UPPDC1, encoded by UROD.
- Pthyroidgland_h + Pthyroidgland_atp + Pthyroidgland_ppa => Pthyroidgland_ppi + Pthyroidgland_HC01668 in the cytosol. Pthyroidgland_r0318, encoded by ACSS3 or ACSS2 or ACSS1.
- Pthyroidgland_nad + Pthyroidgland_lac_L <=> Pthyroidgland_h + Pthyroidgland_pyr + Pthyroidgland_nadh in the cytosol. Pthyroidgland_LDH_L, encoded by LDHA or LDHB or LDHD.
- Pthyroidgland_h + Pthyroidgland_orn => Pthyroidgland_co2 + Pthyroidgland_ptrc in the cytosol. Pthyroidgland_ORNDC, encoded by ODC1.
- Pthyroidgland_accoa + Pthyroidgland_ptrc => Pthyroidgland_h + Pthyroidgland_coa + Pthyroidgland_aprut in the cytosol. Pthyroidgland_PTRCAT1, encoded by SAT1 or SAT2.
- Pthyroidgland_nad + Pthyroidgland_5mthf <=> 2 Pthyroidgland_h + Pthyroidgland_nadh + Pthyroidgland_mlthf in the cytosol. Pthyroidgland_r0792, encoded by MTHFR.
- Pthyroidgland_h2o + Pthyroidgland_h + Pthyroidgland_dcmp <=> Pthyroidgland_nh4 + Pthyroidgland_dump in the cytosol. Pthyroidgland_DCMPDA, encoded by DCTD.
- Pthyroidgland_mlthf + Pthyroidgland_dump => Pthyroidgland_dhf + Pthyroidgland_dtmp in the cytosol. Pthyroidgland_TMDS, encoded by TYMS.
- Pthyroidgland_atp + Pthyroidgland_dtmp => Pthyroidgland_adp + Pthyroidgland_dtdp in the cytosol. Pthyroidgland_DTMPK, encoded by DTYMK.
- Pthyroidgland_h + Pthyroidgland_nadph + Pthyroidgland_7dhchsterol => Pthyroidgland_nadp + Pthyroidgland_chsterol in the cytosol. Pthyroidgland_HMR_1565, encoded by DHCR7.
- Pthyroidgland_h + Pthyroidgland_nadph + Pthyroidgland_fald + Pthyroidgland_sarcs <=> Pthyroidgland_h2o + Pthyroidgland_nadp + Pthyroidgland_dmgly in the cytosol. Pthyroidgland_HMR_4700, encoded by PDPR or DMGDH.
- Pthyroidgland_h + Pthyroidgland_ahcys + Pthyroidgland_dmgly => Pthyroidgland_amet + Pthyroidgland_sarcs in the cytosol. Pthyroidgland_HMR_4701, encoded by SARDH or DMGDH.
- Pthyroidgland_amet + Pthyroidgland_nrpphr => Pthyroidgland_h + Pthyroidgland_ahcys + Pthyroidgland_normete_L in the cytosol. Pthyroidgland_SALMCOM, encoded by COMT or COMTD1 or COMT.